Purine metabolism in an organism or community that the file does not name
Subsystem of KG10 (YunliEricHsieh/IMIC), a genome-scale metabolic model of an organism or community that the file does not name. It holds 64 reactions and 51 genes.
The model file names no subsystems; reactions are grouped by the subsystem or pathway that their identifiers have in BiGG, VMH, KEGG or MetaCyc, so a group may be only a fragment of its pathway.

reaction | equation | compartment | EC | gene rule | PMID
ATP:AMP phosphotransferase | ATP + AMP + H+ <-> 2 ADP | cytosol | 2.7.4.3 | gene-HLX51_13120 | -
XTP pyrophosphohydrolase | H2O + XTP -> PPi + 2 H+ + XMP | cytosol | 3.6.1.-, 3.6.1.19, 3.6.1.66 | gene-HLX51_08770 | -
Xanthosine-5'-phosphate:L-glutamine amido-ligase (AMP-forming) | H2O + ATP + L-Glutamine + XMP -> PPi + AMP + L-Glutamate + 3 H+ + GMP | cytosol | 6.3.5.2 | gene-HLX51_04725 or gene-HLX51_04725 | -
Guanosine 5'-monophosphate phosphohydrolase | H2O + GMP -> Phosphate + Guanosine | cytosol | 3.1.3.5 | gene-HLX51_10110 or (gene-HLX51_06545 and gene-HLX51_04650) | -
guanosine:phosphate alpha-D-ribosyltransferase | Phosphate + Guanosine <-> Guanine + Ribose 1-phosphate | cytosol | 2.4.2.15, 2.4.2.1 | gene-HLX51_04205 | -
GMP:diphosphate 5-phospho-alpha-D-ribosyltransferase | PRPP + Guanine -> PPi + H+ + GMP | cytosol | 2.4.2.7, 2.4.2.8, 2.4.2.22 | gene-HLX51_02700 | -
ATP:GMP phosphotransferase | ATP + H+ + GMP <-> ADP + GDP | cytosol | 2.7.4.8 | gene-HLX51_00115 | -
Deoxyguanosine:orthophosphate ribosyltransferase | Phosphate + Deoxyguanosine <-> Guanine + deoxyribose-1-phosphate | cytosol | 2.4.2.1, 2.4.2.4 | gene-HLX51_04205 | -
Deoxyadenosine:orthophosphate ribosyltransferase | Phosphate + Deoxyadenosine <-> Adenine + deoxyribose-1-phosphate | cytosol | 2.4.2.1 | gene-HLX51_04205 | -
AMP:diphosphate phospho-D-ribosyltransferase | PRPP + Adenine -> PPi + AMP + H+ | cytosol | 2.4.2.7, 2.4.2.8 | gene-HLX51_10590 | -
Adenosine:phosphate alpha-D-ribosyltransferase | Phosphate + Adenosine <-> Adenine + Ribose 1-phosphate | cytosol | 2.4.2.1 | gene-HLX51_04205 | -
inosine:phosphate alpha-D-ribosyltransferase | Phosphate + Inosine <-> HYXN + Ribose 1-phosphate | cytosol | 2.4.2.15, 2.4.2.1 | gene-HLX51_04205 | -
IMP:diphosphate phospho-D-ribosyltransferase | PRPP + HYXN -> PPi + H+ + IMP | cytosol | 2.4.2.8 | gene-HLX51_02700 | -
IMP:L-aspartate ligase (GDP-forming) | GTP + L-Aspartate + IMP -> Phosphate + GDP + 2 H+ + Adenylosuccinate | cytosol | 6.3.4.4 | gene-HLX51_05745 | -
N6-(1,2-dicarboxyethyl)AMP AMP-lyase (fumarate-forming) | Adenylosuccinate <-> AMP + Fumarate | cytosol | 4.3.2.2 | gene-HLX51_09040 or gene-HLX51_09040 | -
1-(5'-Phosphoribosyl)-5-amino-4-(N-succinocarboxamide)-imidazole AMP-lyase | SAICAR <-> H+ + Fumarate + AICAR | cytosol | 4.3.2.2 | gene-HLX51_09040 | -
1-(5'-Phosphoribosyl)-5-amino-4-imidazolecarboxamide:pyrophosphate phosphoribosyltransferase | PPi + H+ + AICAR <-> PRPP + 5-Amino-4-imidazolecarboxyamide | cytosol | 2.4.2.7 | gene-HLX51_10590 | -
5-phosphoribosylamine:diphosphate phospho-alpha-D-ribosyltransferase (glutamate-amidating) | H2O + L-Glutamine + PRPP -> PPi + L-Glutamate + H+ + 5-Phosphoribosylamine | cytosol | 2.4.2.14 | gene-HLX51_06340 | -
5-Phospho-D-ribosylamine:glycine ligase (ADP-forming) | ATP + Glycine + 5-Phosphoribosylamine -> ADP + Phosphate + H+ + GAR | cytosol | 6.3.4.13 | gene-HLX51_06365 | -
10-Formyltetrahydrofolate:5'-phosphoribosylglycinamide formyltransferase | 10-Formyltetrahydrofolate + GAR <-> H+ + Tetrahydrofolate + N-Formyl-GAR | cytosol | 2.1.2.2 | gene-HLX51_03120 | -
10-Formyltetrahydrofolate:5'-phosphoribosyl-5-amino-4-imidazolecarboxamide formyltransferase | 10-Formyltetrahydrofolate + AICAR <-> Tetrahydrofolate + FAICAR | cytosol | 2.1.2.3 | gene-HLX51_03115 | -
IMP 1,2-hydrolase (decyclizing) | H2O + IMP <-> FAICAR | cytosol | 3.5.4.10, 2.1.2.3 | gene-HLX51_03115 | -
5'-Phosphoribosylformylglycinamide:L-glutamine amido-ligase (ADP-forming) | H2O + ATP + L-Glutamine + N-Formyl-GAR -> ADP + Phosphate + L-Glutamate + H+ + 5'-Phosphoribosylformylglycinamidine | cytosol | 6.3.5.3 | gene-HLX51_12820 and gene-HLX51_12825 and gene-HLX51_12815 | -
2-(Formamido)-N1-(5-phosphoribosyl)acetamidine cyclo-ligase (ADP-forming) | ATP + 5'-Phosphoribosylformylglycinamidine -> ADP + Phosphate + H+ + AIR | cytosol | 6.3.3.1 | gene-HLX51_06335 | -
5-amino-1-(5-phospho-D-ribosyl)imidazole:carbon-dioxide ligase (ADP-forming) | ATP + H2CO3 + AIR -> ADP + Phosphate + H+ + 5-phosphoribosyl-5-carboxyaminoimidazole | cytosol | 6.3.4.18 | gene-HLX51_04480 | -
5-carboxyamino-1-(5-phospho-D-ribosyl)imidazole carboxymutase | 5-phosphoribosyl-5-carboxyaminoimidazole <-> 5'-Phosphoribosyl-4-carboxy-5-aminoimidazole | cytosol | 5.4.99.18 | gene-HLX51_04485 | -
1-(5-Phosphoribosyl)-5-amino-4-carboxyimidazole:L-aspartate ligase (ADP-forming) | ATP + L-Aspartate + 5'-Phosphoribosyl-4-carboxy-5-aminoimidazole -> ADP + Phosphate + H+ + SAICAR | cytosol | 6.3.2.6 | gene-HLX51_06370 | -
Inosine 5'-monophosphate phosphohydrolase | H2O + IMP -> Phosphate + Inosine | cytosol | 3.1.3.5, 3.1.3.99 | gene-HLX51_10110 or (gene-HLX51_06545 and gene-HLX51_04650) | -
IMP:NAD+ oxidoreductase | H2O + NAD + IMP <-> NADH + H+ + XMP | cytosol | 1.1.1.205 | gene-HLX51_04710 or (gene-HLX51_04705 and gene-HLX51_05565) | -
Xanthosine 5'-phosphate phosphohydrolase | H2O + XMP -> Phosphate + Xanthosine | cytosol | 3.1.3.5 | gene-HLX51_10110 or (gene-HLX51_06545 and gene-HLX51_04650) | -
Xanthosine:orthophosphate ribosyltransferase | Phosphate + Xanthosine <-> XAN + Ribose 1-phosphate | cytosol | 2.4.2.1, 2.4.2.- | gene-HLX51_04205 | -
Deoxyinosine:orthophosphate ribosyltransferase | Phosphate + Deoxyinosine <-> HYXN + deoxyribose-1-phosphate | cytosol | 2.4.2.1, 2.4.2.4 | gene-HLX51_04205 | -
guanosine-3',5'-bis(diphosphate) 3'-diphosphohydrolase | H2O + Guanosine 3',5'-bis(diphosphate) -> PPi + GDP | cytosol | 3.1.7.2 | gene-HLX51_14630 | -
rxn04457 | 5-Hydroxy-2-oxo-4-ureido-2,5-dihydro-1H-imidazole-5-carboxylate -> CO2 + (R)-Allantoin | cytosol | - | - | -
ATP:GDP phosphotransferase | ATP + GDP <-> ADP + GTP | cytosol | 2.7.4.6 | gene-HLX51_12280 | -
Adenosine 5'-monophosphate phosphohydrolase | H2O + AMP -> Phosphate + Adenosine | cytosol | 3.1.3.5 | gene-HLX51_10110 | -
Adenosine aminohydrolase | H2O + H+ + Adenosine -> NH3 + Inosine | cytosol | 3.5.4.4 | gene-HLX51_03800 | -
P1,P4-bis(5'-adenosyl)-tetraphosphate adenylohydrolase | H2O + AppppA <-> ATP + AMP + H+ | cytosol | 3.6.1.61, 3.6.1.17 | gene-HLX51_11590 | -
ATP:IDP phosphotransferase | ATP + IDP <-> ADP + ITP | cytosol | 2.7.4.6 | gene-HLX51_12280 | -
Inosine 5'-triphosphate pyrophosphohydrolase | H2O + ITP -> PPi + 2 H+ + IMP | cytosol | 3.6.1.8, 3.6.1.-, 3.6.1.19 | gene-HLX51_08770 | -
ADPribose ribophosphohydrolase | H2O + ADPribose -> AMP + 2 H+ + ribose-5-phosphate | cytosol | 3.6.1.21, 3.6.1.13, 3.6.1.-, 3.6.1.53 | gene-HLX51_10545 | -
2'-Deoxyadenosine 5'-diphosphate:oxidized-thioredoxin 2'-oxidoreductase | ADP + trdrd -> H2O + dADP + trdox | cytosol | 1.17.4.1 | gene-HLX51_01870 and gene-HLX51_01875 and gene-HLX51_01880 | -
ATP:dAMP phosphotransferase | ATP + H+ + dAMP <-> ADP + dADP | cytosol | 2.7.4.11, 2.7.4.3 | gene-HLX51_13120 | -
dATP:pyruvate 2-O-phosphotransferase | Pyruvate + dATP <-> Phosphoenolpyruvate + H+ + dADP | cytosol | 2.7.1.40 | gene-HLX51_12570 | -
dGTP:pyruvate 2-O-phosphotransferase | Pyruvate + dGTP <-> Phosphoenolpyruvate + H+ + dGDP | cytosol | 2.7.1.40 | gene-HLX51_12570 | -
ATP:(d)GMP phosphotransferase | ATP + H+ + dGMP <-> ADP + dGDP | cytosol | 2.7.4.12, 2.7.4.8 | gene-HLX51_00115 | -
ATP:dGDP phosphotransferase | ATP + dGDP <-> ADP + dGTP | cytosol | 2.7.4.6 | gene-HLX51_12280 | -
2'-Deoxyguanosine 5'-triphosphate diphosphohydrolase | H2O + dGTP -> PPi + 2 H+ + dGMP | cytosol | 3.6.1.-, 3.6.1.19 | gene-HLX51_03795 | -
2'-Deoxyguanosine 5'-monophosphate phosphohydrolase | H2O + dGMP -> Phosphate + Deoxyguanosine | cytosol | 3.1.3.5 | (gene-HLX51_06545 and gene-HLX51_04650) or gene-HLX51_10110 | -
ATP:dADP phosphotransferase | ATP + dADP <-> ADP + dATP | cytosol | 2.7.4.6 | gene-HLX51_12280 | -
GTP:pyruvate 2-O-phosphotransferase | Pyruvate + GTP -> GDP + Phosphoenolpyruvate + H+ | cytosol | 2.7.1.40 | gene-HLX51_12570 | -
ATP:GTP 3'-diphosphotransferase | ATP + GTP -> AMP + 2 H+ + Guanosine 5'-triphosphate,3'-diphosphate | cytosol | 2.7.6.5 | gene-HLX51_14630 | -
ATP diphosphate-lyase (cyclizing; 3',5'-cyclic-AMP-forming) | ATP -> PPi + H+ + cAMP | cytosol | 4.6.1.1 | gene-HLX51_04150 and gene-HLX51_02130 | -
Adenosine 3',5'-phosphate 5'-nucleotidohydrolase | H2O + cAMP <-> AMP + H+ | cytosol | 3.1.4.17, 3.1.4.53 | gene-HLX51_05455 | -
Urea amidohydrolase | H2O + 2 H+ + Urea -> CO2 + 2 NH3 | cytosol | 3.5.1.5 | (gene-HLX51_03700 and gene-HLX51_03705 and gene-HLX51_03690 and gene-HLX51_03695) or (gene-HLX51_03680 and gene-HLX51_09435 and gene-HLX51_03685) | -
GTP phosphohydrolase (vesicle-releasing) | H2O + GTP -> Phosphate + GDP + H+ | cytosol | 3.6.5.3, 3.6.1.5, 3.6.5.5, 3.6.5.4, 3.6.5.2, 3.6.1.15, 3.6.5.1, 3.6.5.6 | gene-HLX51_05535 | -
2'-Deoxyadenosine 5'-monophosphate phosphohydrolase | H2O + dAMP -> Phosphate + Deoxyadenosine | cytosol | 3.1.3.5 | gene-HLX51_10110 or (gene-HLX51_06545 and gene-HLX51_04650) | -
Deoxyadenosine aminohydrolase | H2O + H+ + Deoxyadenosine -> NH3 + Deoxyinosine | cytosol | 3.5.4.4 | gene-HLX51_03800 | -
GTP diphosphohydrolase (diphosphate-forming) | H2O + GTP -> PPi + 2 H+ + GMP | cytosol | 3.6.1.8, 3.6.1.19 | gene-HLX51_03795 | -
2'-Deoxyguanosine 5'-diphosphate:oxidized-thioredoxin 2'-oxidoreductase | GDP + trdrd -> H2O + dGDP + trdox | cytosol | 1.17.4.1 | (gene-HLX51_01870 and gene-HLX51_01875 and gene-HLX51_01880) or (gene-HLX51_06875 and gene-HLX51_04805 and gene-HLX51_11610) | -
ATP diphosphohydrolase (diphosphate-forming) | H2O + ATP -> PPi + AMP + 2 H+ | cytosol | 3.6.1.8 | gene-HLX51_03795 | -
ATP:dIDP phosphotransferase | ATP + dIDP <-> ADP + dITP | cytosol | 2.7.4.6 | gene-HLX51_12280 | -
2'-Deoxyinosine-5'-triphosphate pyrophosphohydrolase | H2O + dITP -> PPi + 2 H+ + dIMP | cytosol | 3.6.1.-, 3.6.1.19 | gene-HLX51_08770 | -
(S)(+)-Allantoin amidohydrolase | H2O + (S)-(+)-allantoin -> H+ + Allantoate | cytosol | 3.5.2.5 | gene-HLX51_14820 | -

Genes: gene-HLX51_13120, gene-HLX51_02700, gene-HLX51_04205, gene-HLX51_09040, gene-HLX51_10590, gene-HLX51_08770, gene-HLX51_05455, gene-HLX51_14630, gene-HLX51_10110, gene-HLX51_06545, gene-HLX51_04650, gene-HLX51_12570, gene-HLX51_04725, gene-HLX51_06340, gene-HLX51_12280, gene-HLX51_05745, gene-HLX51_00115, gene-HLX51_11590, gene-HLX51_06370, gene-HLX51_03115, gene-HLX51_04485, gene-HLX51_10545, gene-HLX51_06365, gene-HLX51_01870, gene-HLX51_01875, gene-HLX51_01880, gene-HLX51_04150, gene-HLX51_02130, gene-HLX51_03700, gene-HLX51_03705, gene-HLX51_03690, gene-HLX51_03695, gene-HLX51_03680, gene-HLX51_09435, gene-HLX51_03685, gene-HLX51_06335, gene-HLX51_04710, gene-HLX51_04705, gene-HLX51_05565, gene-HLX51_05535, gene-HLX51_03795, gene-HLX51_12820, gene-HLX51_12825, gene-HLX51_12815, gene-HLX51_06875, gene-HLX51_04805, gene-HLX51_11610, gene-HLX51_04480, gene-HLX51_03120, gene-HLX51_03800, gene-HLX51_14820